tarmodel_spmobe4 (hongzhonglu/AlphaGEM): Transport [er, g]
Organism: an organism or community that the file does not name
41 reactions and 1 gene.

1. ceramide-2' (sphinganine:n-C24:0OH) transport (r_1121)
   ceramide-2' (C24) [er] <-> ceramide-2' (C24) [Golgi apparatus]
   Evidence: PMID 12484746

2. ceramide-2' (sphinganine:n-C26:0OH) transport (r_1122)
   ceramide-2' (C26) [er] <-> ceramide-2' (C26) [Golgi apparatus]
   Evidence: PMID 12484746

3. ceramide-3 (Phytosphingosine:n-C24:0OH) transport (r_1123)
   ceramide-3 (C24) [er] <-> ceramide-3 (C24) [Golgi apparatus]
   Evidence: PMID 12484746

4. ceramide-3 (Phytosphingosine:n-C26:0OH) transport (r_1124)
   ceramide-3 (C26) [er] <-> ceramide-3 (C26) [Golgi apparatus]
   Evidence: PMID 12484746

5. ceramide transport (r_1676)
   ceramide-1 (C24) [Golgi apparatus] <-> ceramide-1 (C24) [er]

6. ceramide transport (r_1677)
   ceramide-2 (C24) [Golgi apparatus] <-> ceramide-2 (C24) [er]

7. ceramide transport (r_1678)
   ceramide-4 (C24) [Golgi apparatus] <-> ceramide-4 (C24) [er]

8. ceramide transport (r_1679)
   ceramide-1 (C26) [Golgi apparatus] <-> ceramide-1 (C26) [er]

9. ceramide transport (r_1680)
   ceramide-2 (C26) [Golgi apparatus] <-> ceramide-2 (C26) [er]

10. ceramide transport (r_1681)
   ceramide-4 (C26) [Golgi apparatus] <-> ceramide-4 (C26) [er]

11. IPC transport (r_1851)
   inositol-P-ceramide A (C24) [Golgi apparatus] <-> inositol-P-ceramide A (C24) [er]

12. IPC transport (r_1852)
   inositol-P-ceramide B (C24) [Golgi apparatus] <-> inositol-P-ceramide B (C24) [er]

13. IPC transport (r_1853)
   inositol-P-ceramide B' (C24) [Golgi apparatus] <-> inositol-P-ceramide B' (C24) [er]

14. IPC transport (r_1854)
   inositol-P-ceramide C (C24) [Golgi apparatus] <-> inositol-P-ceramide C (C24) [er]

15. IPC transport (r_1855)
   inositol-P-ceramide D (C24) [Golgi apparatus] <-> inositol-P-ceramide D (C24) [er]

16. IPC transport (r_1856)
   inositol-P-ceramide A (C26) [Golgi apparatus] <-> inositol-P-ceramide A (C26) [er]

17. IPC transport (r_1857)
   inositol-P-ceramide B (C26) [Golgi apparatus] <-> inositol-P-ceramide B (C26) [er]

18. IPC transport (r_1858)
   inositol-P-ceramide B' (C26) [Golgi apparatus] <-> inositol-P-ceramide B' (C26) [er]

19. IPC transport (r_1859)
   inositol-P-ceramide C (C26) [Golgi apparatus] <-> inositol-P-ceramide C (C26) [er]

20. IPC transport (r_1860)
   inositol-P-ceramide D (C26) [Golgi apparatus] <-> inositol-P-ceramide D (C26) [er]

21. M(IP)2C transport (r_1920)
   inositol phosphomannosylinositol phosphoceramide A (C24) [Golgi apparatus] <-> inositol phosphomannosylinositol phosphoceramide A (C24) [er]

22. M(IP)2C transport (r_1921)
   inositol phosphomannosylinositol phosphoceramide B (C24) [Golgi apparatus] <-> inositol phosphomannosylinositol phosphoceramide B (C24) [er]

23. M(IP)2C transport (r_1922)
   inositol phosphomannosylinositol phosphoceramide B' (C24) [Golgi apparatus] <-> inositol phosphomannosylinositol phosphoceramide B' (C24) [er]

24. M(IP)2C transport (r_1923)
   inositol phosphomannosylinositol phosphoceramide C (C24) [Golgi apparatus] <-> inositol phosphomannosylinositol phosphoceramide C (C24) [er]

25. M(IP)2C transport (r_1924)
   inositol phosphomannosylinositol phosphoceramide D (C24) [Golgi apparatus] <-> inositol phosphomannosylinositol phosphoceramide D (C24) [er]

26. M(IP)2C transport (r_1925)
   inositol phosphomannosylinositol phosphoceramide A (C26) [Golgi apparatus] <-> inositol phosphomannosylinositol phosphoceramide A (C26) [er]

27. M(IP)2C transport (r_1926)
   inositol phosphomannosylinositol phosphoceramide B (C26) [Golgi apparatus] <-> inositol phosphomannosylinositol phosphoceramide B (C26) [er]

28. M(IP)2C transport (r_1927)
   inositol phosphomannosylinositol phosphoceramide B' (C26) [Golgi apparatus] <-> inositol phosphomannosylinositol phosphoceramide B' (C26) [er]

29. M(IP)2C transport (r_1928)
   inositol phosphomannosylinositol phosphoceramide C (C26) [Golgi apparatus] <-> inositol phosphomannosylinositol phosphoceramide C (C26) [er]

30. M(IP)2C transport (r_1929)
   inositol phosphomannosylinositol phosphoceramide D (C26) [Golgi apparatus] <-> inositol phosphomannosylinositol phosphoceramide D (C26) [er]

31. MIPC transport (r_1937)
   mannosylinositol phosphorylceramide A (C24) [Golgi apparatus] <-> mannosylinositol phosphorylceramide A (C24) [er]

32. MIPC transport (r_1938)
   mannosylinositol phosphorylceramide B (C24) [Golgi apparatus] <-> mannosylinositol phosphorylceramide B (C24) [er]

33. MIPC transport (r_1939)
   mannosylinositol phosphorylceramide B' (C24) [Golgi apparatus] <-> mannosylinositol phosphorylceramide B' (C24) [er]

34. MIPC transport (r_1940)
   mannosylinositol phosphorylceramide C (C24) [Golgi apparatus] <-> mannosylinositol phosphorylceramide C (C24) [er]

35. MIPC transport (r_1941)
   mannosylinositol phosphorylceramide D (C24) [Golgi apparatus] <-> mannosylinositol phosphorylceramide D (C24) [er]

36. MIPC transport (r_1942)
   mannosylinositol phosphorylceramide A (C26) [Golgi apparatus] <-> mannosylinositol phosphorylceramide A (C26) [er]

37. MIPC transport (r_1943)
   mannosylinositol phosphorylceramide B (C26) [Golgi apparatus] <-> mannosylinositol phosphorylceramide B (C26) [er]

38. MIPC transport (r_1944)
   mannosylinositol phosphorylceramide B' (C26) [Golgi apparatus] <-> mannosylinositol phosphorylceramide B' (C26) [er]

39. MIPC transport (r_1945)
   mannosylinositol phosphorylceramide C (C26) [Golgi apparatus] <-> mannosylinositol phosphorylceramide C (C26) [er]

40. MIPC transport (r_1946)
   mannosylinositol phosphorylceramide D (C26) [Golgi apparatus] <-> mannosylinositol phosphorylceramide D (C26) [er]

41. UDP-N-acetylglucosamine transporter YEA4 (r_4339)
   UDP-N-acetyl-alpha-D-glucosamine [er] <-> UDP-N-acetyl-alpha-D-glucosamine [Golgi apparatus]
   Genes: O74750
   Note: added after new annotation (PR #142)